EMBL GEMs Klebsiella pneumoniae subsp pneumoniae HS11286: Transport, Outer Membrane
Organism: Klebsiella pneumoniae subsp pneumoniae HS11286
40 reactions and 26 genes.
The model file names no subsystems; reactions are grouped by the subsystem or pathway that their identifiers have in BiGG, VMH, KEGG or MetaCyc, so a group may be only a fragment of its pathway.

- 1,4-alpha-D-glucan [extracellular space] -> 1,4-alpha-D-glucan [periplasm]. 1,4-alpha-D-glucan transport via diffusion (extracellular to periplasm) irreversible (EC 2.4.1.161), encoded by YP_005224560.1 or YP_005225477.1.
- 4-Hydroxybenzaldehyde [extracellular space] <-> 4-Hydroxybenzaldehyde [periplasm]. 4-hydroxybenzaldehyde transport via diffusion (extracellular to periplasm), encoded by YP_005228296.1 or YP_005229368.1.
- 4-Hydroxybenzoate [extracellular space] <-> 4-Hydroxybenzoate [periplasm]. 4-Hydroxybenzoate transport (extracellular), encoded by YP_005228296.1 or YP_005229368.1.
- Adenosine [extracellular space] <-> Adenosine [periplasm]. Adenosine transport via diffusion (extracellular to periplasm), encoded by YP_005225403.1.
- Arsenate [extracellular space] <-> Arsenate [periplasm]. Arsenate transporter (extracellular to periplasm), encoded by YP_005228296.1 or YP_005229368.1.
- Chloramphenicol [periplasm] + H+ [periplasm] -> H+ [cytosol] + Chloramphenicol [extracellular space]. Chloramphenicol transport via TolC system, encoded by (YP_005225488.1 and YP_005225489.1 and YP_005228876.1) or (YP_005225489.1 and YP_005228174.1 and YP_005228876.1) or (YP_005225489.1 and YP_005228876.1 and YP_005229509.1) or (YP_005226687.1 and YP_005228174.1 and YP_005228876.1).
- Deoxyadenosine [extracellular space] <-> Deoxyadenosine [periplasm]. Deoxyadenosine transport via diffusion (extracellular to periplasm), encoded by YP_005225403.1.
- Deoxycytidine [extracellular space] <-> Deoxycytidine [periplasm]. Deoxycytidine transport via diffusion (extracellular to periplasm), encoded by YP_005225403.1.
- Dodecanoate (n-C12:0) [extracellular space] -> Dodecanoate (n-C12:0) [periplasm]. Fatty acid (dodecanoate) transport via facilitated irreversible diffusion (extracellular to periplasm), encoded by YP_005228095.1.
- Doxorubicin [periplasm] + H+ [periplasm] -> H+ [cytosol] + Doxorubicin [extracellular space]. Doxorubicin transport via TolC system, encoded by (YP_005225488.1 and YP_005225489.1 and YP_005228876.1) or (YP_005225489.1 and YP_005228174.1 and YP_005228876.1) or (YP_005225489.1 and YP_005228876.1 and YP_005229509.1) or (YP_005226687.1 and YP_005228174.1 and YP_005228876.1).
- Deoxyuridine [extracellular space] <-> Deoxyuridine [periplasm]. Deoxyuridine transport via diffusion (extracellular to periplasm), encoded by YP_005225403.1.
- Ferric 2,3-dihydroxybenzoylserine [extracellular space] + H+ [periplasm] -> H+ [cytosol] + Ferric 2,3-dihydroxybenzoylserine [periplasm]. Ferric 2,3-dihydroxybenzoylserine transport via ton system (extracellular), encoded by (YP_005226450.1 and YP_005227478.1 and YP_005228852.1 and YP_005228853.1) or (YP_005227478.1 and YP_005227957.1 and YP_005228852.1 and YP_005228853.1).
- Fe-enterobactin [extracellular space] + H+ [periplasm] -> H+ [cytosol] + Fe-enterobactin [periplasm]. Fe-enterobactin transport via ton system (extracellular), encoded by YP_005225737.1 and YP_005227478.1 and YP_005228852.1 and YP_005228853.1.
- Ferroxamine [extracellular space] + H+ [periplasm] -> H+ [cytosol] + Ferroxamine [periplasm]. Ferroxamine transport via ton system (extracellular), encoded by YP_005225199.1 and YP_005227478.1 and YP_005228852.1 and YP_005228853.1.
- Fusidic acid [periplasm] + H+ [periplasm] -> H+ [cytosol] + Fusidic acid [extracellular space]. Fusidic acid transport via TolC system, encoded by (YP_005225488.1 and YP_005225489.1 and YP_005228876.1) or (YP_005225489.1 and YP_005228174.1 and YP_005228876.1) or (YP_005225489.1 and YP_005228876.1 and YP_005229509.1) or (YP_005226687.1 and YP_005228174.1 and YP_005228876.1).
- Guanine [extracellular space] <-> Guanine [periplasm]. Guanine transport via diffusion (extracellular to periplasm), encoded by YP_005225403.1 or YP_005228296.1 or YP_005229368.1.
- Hexadecanoate (n-C16:0) [extracellular space] -> Hexadecanoate (n-C16:0) [periplasm]. Hexadecanoate transport via facilitated irreversible diffusion (extracellular to periplasm), encoded by YP_005228095.1.
- Hexadecenoate (n-C16:1) [extracellular space] -> Hexadecenoate (n-C16:1) [periplasm]. Hexadecenoate transport via facilitated irreversible diffusion (extracellular to periplasm), encoded by YP_005228095.1.
- 4-Hydroxyphenylacetate [extracellular space] <-> 4-Hydroxyphenylacetate [periplasm]. 4-hydroxyphenylacetate transport via diffusion (extracellular to periplasm), encoded by YP_005225906.1 or YP_005227238.1 or YP_005228451.1.
- Inosine [extracellular space] <-> Inosine [periplasm]. Inosine transport via diffusion (extracellular to periplasm), encoded by YP_005225403.1.
- Maltohexaose [extracellular space] -> Maltohexaose [periplasm]. Maltohexaose transport via diffusion (extracellular to periplasm) irreversible, encoded by YP_005224560.1 or YP_005225477.1.
- Maltopentaose [extracellular space] -> Maltopentaose [periplasm]. MaltopentaoseMaltotriose transport via diffusion (extracellular to periplasm) irreversible, encoded by YP_005224560.1 or YP_005225477.1.
- Maltose [extracellular space] -> Maltose [periplasm]. MaltoseMaltotriose transport via diffusion (extracellular to periplasm) irreversible, encoded by YP_005224560.1 or YP_005225477.1.
- Maltotriose [extracellular space] -> Maltotriose [periplasm]. Maltotriose transport via diffusion (extracellular to periplasm) irreversible, encoded by YP_005224560.1 or YP_005225477.1.
- Maltotetraose [extracellular space] -> Maltotetraose [periplasm]. MaltotetraoseMaltotriose transport via diffusion (extracellular to periplasm) irreversible, encoded by YP_005224560.1 or YP_005225477.1.
- H+ [periplasm] + Minocycline [periplasm] -> H+ [cytosol] + Minocycline [extracellular space]. Minocycline transport via TolC system, encoded by (YP_005225488.1 and YP_005225489.1 and YP_005228876.1) or (YP_005225489.1 and YP_005228174.1 and YP_005228876.1) or (YP_005225489.1 and YP_005228876.1 and YP_005229509.1) or (YP_005226687.1 and YP_005228174.1 and YP_005228876.1).
- Octadecanoate (n-C18:0) [extracellular space] -> Octadecanoate (n-C18:0) [periplasm]. Octadecanoate transport via facilitated irreversible diffusion (extracellular to periplasm), encoded by YP_005228095.1.
- Octadecenoate (n-C18:1) [extracellular space] -> Octadecenoate (n-C18:1) [periplasm]. Octadecenoate (n-C18:1) transport via facilitated irreversible diffusion (extracellular to periplasm), encoded by YP_005228095.1.
- Oxalate [extracellular space] <-> Oxalate [periplasm]. Oxalate:Formate antiporter (extracellular to periplasm), encoded by YP_005228296.1 or YP_005229368.1.
- H+ [periplasm] + Salmochelin-S4-Fe-III [extracellular space] -> H+ [cytosol] + Salmochelin-S4-Fe-III [periplasm]. Salmochelin S4 Fe III transport via ton system extracellular, encoded by YP_005224306.1 and YP_005224307.1 and YP_005224586.1 and YP_005228058.1.
- Toluene [extracellular space] <-> Toluene [periplasm]. Toluene  outer membrane porin transport, encoded by YP_005228296.1 or YP_005229368.1.
- Tetradecanoate (n-C14:0) [extracellular space] -> Tetradecanoate (n-C14:0) [periplasm]. Tetradecanoate transport via facilitated irreversible diffusion (extracellular to periplasm), encoded by YP_005228095.1.
- Tetradecenoate (n-C14:1) [extracellular space] -> Tetradecenoate (n-C14:1) [periplasm]. Tetradecenoate transport via facilitated irreversible diffusion (extracellular to periplasm), encoded by YP_005228095.1.
- H+ [periplasm] + Tetracycline [periplasm] -> H+ [cytosol] + Tetracycline [extracellular space]. Tetracycline transport via TolC system, encoded by (YP_005225488.1 and YP_005225489.1 and YP_005228876.1) or (YP_005225489.1 and YP_005228174.1 and YP_005228876.1) or (YP_005225489.1 and YP_005228876.1 and YP_005229509.1) or (YP_005226687.1 and YP_005228174.1 and YP_005228876.1).
- Uridine [extracellular space] <-> Uridine [periplasm]. Uridine transport via diffusion (extracellular to periplasm), encoded by YP_005225403.1.
- Vanillin [extracellular space] <-> Vanillin [periplasm]. Vanillin transport via diffusion  extracellular to periplasm, no gene assigned.
- Novobiocin [extracellular space] <-> Novobiocin [periplasm]. Novobiocin transport via diffusion (extracellular to periplasm), spontaneous (no gene).
- H+ [periplasm] + Novobiocin [periplasm] -> H+ [cytosol] + Novobiocin [extracellular space]. Novobiocin transport via TolC system, encoded by (YP_005225488.1 and YP_005225489.1 and YP_005228876.1) or (YP_005225489.1 and YP_005228174.1 and YP_005228876.1) or (YP_005225489.1 and YP_005228876.1 and YP_005229509.1) or (YP_005226687.1 and YP_005228174.1 and YP_005228876.1).
- Rifampin [extracellular space] <-> Rifampin [periplasm]. Rifampin transport via diffusion (extracellular to periplasm), spontaneous (no gene).
- H+ [periplasm] + Rifampin [periplasm] -> H+ [cytosol] + Rifampin [extracellular space]. Rifampin transport via TolC system, encoded by (YP_005225488.1 and YP_005225489.1 and YP_005228876.1) or (YP_005225489.1 and YP_005228174.1 and YP_005228876.1) or (YP_005225489.1 and YP_005228876.1 and YP_005229509.1) or (YP_005226687.1 and YP_005228174.1 and YP_005228876.1).